# Cyanoamino acid metabolism - Metallosphaera sedula MJ1HA
KEGG pathway memj00460
Organism: Metallosphaera sedula MJ1HA (Prokaryotes > Archaea > Thermoproteota > Metallosphaera)
Genes are placed on KEGG's reference pathway by orthology. The organism may not use every step.
Class: Metabolism > Metabolism of other amino acids

Reactions
  L-Asparagine => L-Aspartate. L-Asparagine + H2O <=> L-Aspartate + Ammonia (R00485, EC 3.5.1.1). Catalysed by L-asparaginase / beta-aspartyl-peptidase: MJ1HA_0795.
  3-Cyano-L-alanine => gamma-Glutamyl-beta-cyanoalanine. 3-Cyano-L-alanine + L-Glutamate <=> gamma-Glutamyl-beta-cyanoalanine + H2O (R03970, EC 2.3.2.2). Catalysed by gamma-glutamyltranspeptidase / glutathione hydrolase: MJ1HA_0329.
  3-Aminopropiononitrile => gamma-Glutamyl-beta-aminopropiononitrile. 3-Aminopropiononitrile + L-Glutamate <=> gamma-Glutamyl-beta-aminopropiononitrile + H2O (R03971, EC 2.3.2.2). Catalysed by gamma-glutamyltranspeptidase / glutathione hydrolase: MJ1HA_0329.
  Glycine <=> L-Serine. 5,10-Methylenetetrahydrofolate + Glycine + H2O <=> Tetrahydrofolate + L-Serine (R00945, EC 2.1.2.1). Catalysed by glycine hydroxymethyltransferase: MJ1HA_1877.
